# Pentose and glucuronate interconversions - Streptococcus sp. VT 162
KEGG pathway stv00040
Organism: Streptococcus sp. VT 162 (Prokaryotes > Bacteria > Bacilli > Streptococcus)
Genes are placed on KEGG's reference pathway by orthology. The organism may not use every step.
Class: Metabolism > Carbohydrate metabolism

[Reactions]
D-Glucose 1-phosphate => UDP-glucose. UTP + D-Glucose 1-phosphate <=> Diphosphate + UDP-glucose (R00289, EC 2.7.7.9). Catalysed by UTP--glucose-1-phosphate uridylyltransferase: V470_00680.
D-Ribulose 5-phosphate <=> D-Xylulose 5-phosphate (R01529, EC 5.1.3.1). Catalysed by ribulose-phosphate 3-epimerase: V470_01145.
D-Ribitol 5-phosphate <=> D-Ribulose 5-phosphate. D-Ribitol 5-phosphate + NADP+ <=> D-Ribulose 5-phosphate + NADPH + H+ (R01525, EC 1.1.1.405). Catalysed by ribitol-5-phosphate 2-dehydrogenase (NADP+): V470_05115.
D-Ribitol 5-phosphate <=> CDP-ribitol. CTP + D-Ribitol 5-phosphate <=> Diphosphate + CDP-ribitol (R02921, EC 2.7.7.40). Catalysed by D-ribitol-5-phosphate cytidylyltransferase: V470_05120.
